One subsystem of bsubtilis (hollowjellyfish0405/GEM-Analysis-gapseq-AlphaGEM-Zebrafish), a genome-scale metabolic model of an organism or community that the file does not name: 4 reactions and 5 genes.

reaction | equation | compartment | EC | gene rule | PMID
Anthranilate:CoA ligase (AMP-forming) | ATP + CoA + Anthranilate => PPi + AMP + Anthranilyl-CoA | cytosol | 6.2.1.32 | sp_C0SPB0_C0SPB0 or sp_O07610_O07610 or sp_P39062_P39062 or sp_P94547_P94547 | -
anthranilyl-CoA,NADH:oxygen oxidoreductase (de-aromatizing) | 2 H+ + O2 + 2 NADH + Anthranilyl-CoA => H2O + 2 NAD + 2-Amino-5-oxo-cyclohex-1-enecarboxy-CoA | cytosol | 1.14.13.40 | sp_P54550_P54550 | -
anthranilyl-CoA,NADH:oxygen oxidoreductase (de-aromatizing) | 2 H+ + O2 + 2 NADPH + Anthranilyl-CoA => H2O + 2 NADP + 2-Amino-5-oxo-cyclohex-1-enecarboxy-CoA | cytosol | 1.14.13.40 | sp_P54550_P54550 | -
N-Methylanthranilate:CoA ligase (AMP-forming) | ATP + CoA + N-Methylanthranilate => PPi + AMP + N-Methylanthraniloyl-CoA | cytosol | 6.2.1.32 | sp_C0SPB0_C0SPB0 or sp_O07610_O07610 or sp_P39062_P39062 or sp_P94547_P94547 | -

Genes: sp_C0SPB0_C0SPB0, sp_O07610_O07610, sp_P39062_P39062, sp_P94547_P94547, sp_P54550_P54550

Subsystem: anthranilate degradation II (aerobic)